Arginine and proline metabolism in Bacillus pumilus ATCC 7061
Subsystem of AGORA2 Bacillus pumilus ATCC 7061, a genome-scale metabolic model of Bacillus pumilus ATCC 7061, version 2.01. It holds 34 reactions and 37 genes.

1. 1-Pyrroline-4-hydroxy-2-carboxylate aminohydrolase (decyclizing) (1P4H2CBXLAH), EC 3.5.4.22
   1-Pyrroline-4-hydroxy-2-carboxylate + H2O + H+ <-> 2,5-Dioxopentanoate + Ammonium  (cytosol)
   Genes: g.2139.peg.1997 or g.2139.peg.194

2. 5-deoxyadenosine nuclosidase (5DOAN)
   5-Deoxyadenosine + H2O -> 5-deoxyribose + Adenine  (cytosol)

3. N-acetylornithine carbamoyltransferase (ACOCT), EC 2.1.3.9
   N(2)-acetyl-L-ornithine + Carbamoyl phosphate -> N-Acetyl-L-citrulline + phosphate  (cytosol)
   Genes: 536229.4.peg.779

4. acetylornithine transaminase (ACOTA), EC 2.6.1.11
   N(2)-acetyl-L-ornithine + 2-Oxoglutarate <-> 2-acetamido-5-oxopentanoate + L-glutamate  (cytosol)
   Genes: 536229.4.785_7.peg

5. glutamate 5-kinase (GLU5K), EC 2.7.2.11
   ATP + L-glutamate -> ADP + L-Glutamate 5-phosphate  (cytosol)
   Genes: 536229.4.2946.peg or 536229.4.621.peg

6. Glutamate-5-semialdehyde dehydrogenase, reversible (G5SDr), EC 1.2.1.41
   L-Glutamate 5-phosphate + H+ + NADPH <-> L-Glutamate 5-semialdehyde + NADP+ + phosphate  (cytosol)
   Genes: 536229.4.2947.peg or 536229.4.620.peg

7. ornithine transacetylase (ORNTAC), EC 2.3.1.35
   N(2)-acetyl-L-ornithine + L-glutamate <-> N-acetyl-L-glutamate(2-) + Ornithine  (cytosol)
   Genes: 536229.4.1784_17.peg

8. acetylglutamate kinase (ACGK), EC 2.7.2.8
   N-acetyl-L-glutamate(2-) + ATP -> N-acetyl-L-gamma-glutamyl phosphate(3-) + ADP  (cytosol)
   Genes: 536229.4.784_19_1.peg

9. putative succinylornthine synthesis (hypothetical reaction) (HYPSUCORNS)
   Ornithine + Succinate -> H2O + N2-Succinyl-L-ornithine  (cytosol)

10. ornithine cyclodeaminase (ORNCD), EC 4.3.1.12
   Ornithine -> Ammonium + L-proline  (cytosol)
   Genes: 536229.4.1898.peg

11. L-ProlineNADP+ 5-oxidoreductase (P5CRyr), EC 1.5.1.2
   NADP+ + L-proline <-> 1-Pyrroline-5-carboxylate + 2 H+ + NADPH  (cytosol)
   Genes: 536229.4.peg.2661 or 536229.4.peg.2945 or 536229.4.peg.643

12. L-ProlineNAD+ 5-Oxidoreductase (PRO1x), EC 1.5.1.2, 1.5.99.8
   NAD+ + L-proline -> 1-Pyrroline-5-carboxylate + 2 H+ + NADH  (cytosol)
   Genes: g.2139.peg.3013 or (g.2139.peg.2295 or g.2139.peg.1687)

13. Proline Dehydrogenase (PROD2), EC 1.5.-.-, 1.5.99.8
   FAD + L-proline -> 1-Pyrroline-5-carboxylate + FADH2 + H+  (cytosol)
   Genes: g.2139.peg.1155

14. ornithine transaminase (ORNTA), EC 2.6.1.13
   2-Oxoglutarate + Ornithine -> L-Glutamate 5-semialdehyde + L-glutamate  (cytosol)
   Genes: g.2139.peg.198

15. Adenosylmethionine Decarboxylase (ADMDCr), EC 4.1.1.50
   S-Adenosyl-L-methionine + H+ <-> S-Adenosylmethioninamine + CO2  (cytosol)
   Genes: g.2139.peg.2981

16. allophanate hydrolase (ALPHNH), EC 3.5.1.54
   Allophanate + H2O + 3 H+ -> 2 CO2 + 2 Ammonium  (cytosol)
   Genes: g.2139.peg.1016 and g.2139.peg.1778

17. Arginine deiminase (ARGDA), EC 3.5.3.6
   L-arginine + H2O -> L-citrulline + Ammonium  (cytosol)
   Genes: g.2139.peg.3132 or g.2139.peg.3132

18. arginine decarboxylase (ARGDC), EC 4.1.1.19
   L-arginine + H+ -> agmatinium(2+) + CO2  (cytosol)
   Genes: g.2139.peg.3387 or g.2139.peg.3133

19. agmatinase (AGMT), EC 3.5.3.11
   agmatinium(2+) + H2O -> Putrescine + Urea  (cytosol)
   Genes: g.2139.peg.1967

20. L-Erythro-4-Hydroxyglutamate:2-Oxoglutarate Aminotransferase (EHGLAT), EC 2.6.1.1
   2-Oxoglutarate + erythro-4-hydroxy-L-glutamate(1-) -> 4-hydroxy-2-oxoglutarate(2-) + L-glutamate  (cytosol)
   Genes: g.2139.peg.3430 or g.2139.peg.249 or g.2139.peg.3764 or g.2139.peg.1620

21. 2-dehydro-3-deoxy-phosphogluconate aldolase (DDPGA), EC 4.1.2.14
   4-hydroxy-2-oxoglutarate(2-) <-> glyoxylate + Pyruvate  (cytosol)
   Genes: (g.2139.peg.925 and g.2139.peg.925) or g.2139.peg.925

22. gamma-glutamyl-gamma aminobutyric acid dehydrogenase (GGGABADr), EC 1.2.1.-
   gamma-glutamyl-gamma-butyraldehyde + H2O + NADP+ <-> gamma-glutamyl-gamma aminobutyric acid + 2 H+ + NADPH  (cytosol)
   Genes: g.2139.peg.1802

23. Gamma-glutamyl-gamma aminobutyric acid dehydrogenase, NAD (GGGABARr), EC 1.2.1.-
   gamma-glutamyl-gamma-butyraldehyde + H2O + NAD+ <-> gamma-glutamyl-gamma aminobutyric acid + 2 H+ + NADH  (cytosol)
   Genes: g.2139.peg.1802

24. methylthioadenosine nucleosidase (MTAN), EC 3.2.2.16
   5-Methylthioadenosine + H2O -> 5-Methylthio-D-ribose + Adenine  (cytosol)
   Genes: g.2139.peg.2508 and g.2139.peg.2508

25. 5-methylthioribose kinase (MTRK), EC 2.7.1.100
   5-Methylthio-D-ribose + ATP -> 5-Methylthio-5-deoxy-D-ribose 1-phosphate + ADP + H+  (cytosol)
   Genes: g.2139.peg.3592

26. 5-Methylthioribose-1-Phosphate Isomerase (MTRI), EC 5.3.1.23
   5-Methylthio-5-deoxy-D-ribose 1-phosphate <-> 5-Methylthio-5-deoxy-D-ribulose 1-phosphate  (cytosol)
   Genes: g.2139.peg.3341

27. 5-Methylthio-5-Deoxy-D-Ribulose 1-Phosphate Dehydratase (MDRPD), EC 4.2.1.109
   5-Methylthio-5-deoxy-D-ribulose 1-phosphate -> 2,3-diketo-5-methylthio-1-phosphopentane + H2O  (cytosol)
   Genes: g.2139.peg.3338

28. Nitric Oxide Synthase (Intermediate Forming) (NOS1), EC 1.14.13.39
   L-arginine + H+ + NADPH + O2 -> H2O + NADP+ + N-(omega)-Hydroxyarginine  (cytosol)
   Genes: g.2139.peg.632

29. N-(omega)-Hydroxyarginine,NADPH:oxygen oxidoreductase (nitric-oxide-forming) (NWHARGOX), EC 1.14.13.165
   NADPH + 2 N-(omega)-Hydroxyarginine + 2 O2 -> 2 L-citrulline + 2 H2O + H+ + NADP+ + 2 Nitric oxide  (cytosol)
   Genes: g.2139.peg.632

30. Succinylarginine dihydrolase (SADH), EC 2.6.1.69
   2 H2O + 2 H+ + N2-Succinyl-L-arginine -> CO2 + 2 Ammonium + N2-Succinyl-L-ornithine  (cytosol)
   Genes: g.2139.peg.3132

31. N-succinyl-L-citrulline desuccinylase (spontaneous) (SUCCITRDSs)
   H2O + N-succinyl-L-citrulline -> L-citrulline + H+ + Succinate  (cytosol)

32. L-hydroxyproline oxidase (NAD), reversible (HPROxr), EC 1.5.1.2, 1.5.1.12
   L-1-Pyrroline-3-hydroxy-5-carboxylate + 2 H+ + NADH <-> trans-4-hydroxy-L-proline + NAD+  (cytosol)
   Genes: g.2139.peg.3013

33. L-hydroxyproline oxidase (NADP), reversible (HPROyr), EC 1.5.1.2, 1.5.1.12
   L-1-Pyrroline-3-hydroxy-5-carboxylate + 2 H+ + NADPH <-> trans-4-hydroxy-L-proline + NADP+  (cytosol)
   Genes: g.2139.peg.3013

34. Proline dehydrogenase (trans-4-Hydroxy-L-proline), irreversible (PROD3i)
   trans-4-hydroxy-L-proline + FAD -> L-1-Pyrroline-3-hydroxy-5-carboxylate + FADH2 + H+  (cytosol)
   Genes: g.2139.peg.1155